A KEGG organism pathway
Organism: Pectobacterium peruviense (Prokaryotes > Bacteria > Enterobacteria > Pectobacterium)
Derived from the reference map by orthology, which does not show that the pathway is active here.

Reactions:
2-Hydroxymuconate <=> gamma-Oxalocrotonate (R03966, EC 5.3.2.6). Catalysed by 4-oxalocrotonate tautomerase: pptA (DUT67_10770), DUT67_18105.
Acetaldehyde => Acetyl-CoA. Acetaldehyde + CoA + NAD+ <=> Acetyl-CoA + NADH + H+ (R00228, EC 1.2.1.10). Catalysed by acetaldehyde dehydrogenase / alcohol dehydrogenase: adhE (DUT67_11160).
2-Hydroxy-5-methyl-cis,cis-muconate <=> 2-Oxo-5-methyl-cis-muconate (R05389, EC 5.3.2.6). Catalysed by 4-oxalocrotonate tautomerase: pptA, DUT67_18105.
3-Carboxy-cis,cis-muconate => 2-Carboxy-2,5-dihydro-5-oxofuran-2-acetate. 2-Carboxy-2,5-dihydro-5-oxofuran-2-acetate <=> 3-Carboxy-cis,cis-muconate (R03307, EC 5.5.1.2). Catalysed by 3-carboxy-cis,cis-muconate cycloisomerase: DUT67_13530.
2-Carboxy-2,5-dihydro-5-oxofuran-2-acetate => 2-Oxo-2,3-dihydrofuran-5-acetate. 2-Carboxy-2,5-dihydro-5-oxofuran-2-acetate <=> 2-Oxo-2,3-dihydrofuran-5-acetate + CO2 (R03470, EC 4.1.1.44). Catalysed by 4-carboxymuconolactone decarboxylase: DUT67_07635.
Phenol => 4-Hydroxybenzoate. 4-Hydroxybenzoate <=> Phenol + CO2 (R01238, EC 4.1.1.61). Catalysed by vanillate/4-hydroxybenzoate decarboxylase subunit C: DUT67_16925; flavin prenyltransferase: DUT67_07270; vanillate/4-hydroxybenzoate decarboxylase subunit D: DUT67_16920.
4-Hydroxyphenylacetate => 3,4-Dihydroxyphenylacetate. 4-Hydroxyphenylacetate + Oxygen + NADH + H+ <=> 3,4-Dihydroxyphenylacetate + NAD+ + H2O (R02698, EC 1.14.14.9). Catalysed by 4-hydroxyphenylacetate 3-monooxygenase: DUT67_20255.
1-Hydroxymethylnaphthalene => 1-Naphthaldehyde. 1-Hydroxymethylnaphthalene + NAD+ <=> 1-Naphthaldehyde + NADH + H+ (R06917, EC 1.1.1.1). Catalysed by S-(hydroxymethyl)glutathione dehydrogenase / alcohol dehydrogenase: DUT67_12760; acetaldehyde dehydrogenase / alcohol dehydrogenase: adhE; alcohol dehydrogenase, propanol-preferring: adhP (DUT67_06515).
(2-Naphthyl)methanol => 2-Naphthaldehyde. (2-Naphthyl)methanol + NAD+ <=> 2-Naphthaldehyde + NADH + H+ (R06927, EC 1.1.1.1). Catalysed by S-(hydroxymethyl)glutathione dehydrogenase / alcohol dehydrogenase: DUT67_12760; acetaldehyde dehydrogenase / alcohol dehydrogenase: adhE; alcohol dehydrogenase, propanol-preferring: adhP.

This pathway is Degradation of aromatic compounds - Pectobacterium peruviense.
KEGG pathway ppeu01220
Class: Pathway map

Microorganisms are known to be capable of degrading diverse chemical substances including man-made chemicals in the environment that are mostly aromatic compounds. This diagram illustrates combination patterns of reaction modules for biodegradation of aromatic compounds, consisting of three main types of ring dihydroxylation modules, followed by meta- or ortho-cleavage modules, together with an optional preprocessing module for converting methyl group to carboxyl group on the aromatic ring.
